HB (cumbof/muODE): methylerythritol phosphate pathway II
Organism: an organism or community that the file does not name
14 reactions and 6 genes.

1. CTP: 2-C-Methyl-D-erythritol 4-phosphate cytidylyltransferase, EC 2.7.7.60
   CTP + 2-C-methyl-D-erythritol4-phosphate ⇌ PPi + 4--cytidine5-diphospho-2-C-methyl-D-erythritol  (cytosol)

2. ATP:4-(Cytidine 5'-diphospho)-2-C-methyl-D-erythritol 2-phosphotransferase, EC 2.7.1.148
   ATP + 4--cytidine5-diphospho-2-C-methyl-D-erythritol → H+ + ADP + 2-phospho-4--cytidine5-diphospho-2-C-methyl-D-erythritol  (cytosol)

3. 2-Phospho-4-(cytidine 5'-diphospho)-2-C-methyl-D-erythritol CMP-lyase (cyclizing), EC 4.6.1.12
   2-phospho-4--cytidine5-diphospho-2-C-methyl-D-erythritol → CMP + 2-C-methyl-D-erythritol2-4-cyclodiphosphate  (cytosol)
   Genes: DS996841_1_232

4. (E)-4-hydroxy-3-methylbut-2-en-1-yl-diphosphate:protein-disulfide, EC 1.17.7.1
   2-C-methyl-D-erythritol2-4-cyclodiphosphate + Protein dithiol → H2O + 1-Hydroxy-2-methyl-2-butenyl 4-diphosphate + Protein disulfide  (cytosol)
   Genes: DS996842_1_90

5. isopentenyl-diphosphate:NAD(P)+ oxidoreductase, EC 1.17.7.4
   H+ + NADPH + 1-Hydroxy-2-methyl-2-butenyl 4-diphosphate → H2O + NADP + Isopentenyldiphosphate  (cytosol)
   Genes: DS996842_1_86

6. Isopentenyl-diphosphate delta3-delta2-isomerase, EC 5.3.3.2
   Isopentenyldiphosphate ⇌ DMAPP  (cytosol)

7. 1-hydroxy-2-methyl-2-(E)-butenyl 4-diphosphate reductase (dmpp), EC 1.17.7.4
   H2O + NAD + DMAPP → H+ + NADH + 1-Hydroxy-2-methyl-2-butenyl 4-diphosphate  (cytosol)
   Genes: DS996842_1_86

8. dimethyallyl diphosphate:NADP+ oxidoreductase, EC 1.17.7.4
   H+ + NADPH + 1-Hydroxy-2-methyl-2-butenyl 4-diphosphate → H2O + NADP + DMAPP  (cytosol)
   Genes: DS996842_1_86

9. isopentenyl-diphosphate:NAD+ oxidoreductase, EC 1.17.7.4
   H+ + NADH + 1-Hydroxy-2-methyl-2-butenyl 4-diphosphate → H2O + NAD + Isopentenyldiphosphate  (cytosol)
   Genes: DS996842_1_86

10. (E)-4-hydroxy-3-methylbut-2-enyl-diphosphate synthase, EC 1.17.7.3
   2 H+ + 2-C-methyl-D-erythritol2-4-cyclodiphosphate + 2 Reducedferredoxin → H2O + 1-Hydroxy-2-methyl-2-butenyl 4-diphosphate + 2 Oxidizedferredoxin  (cytosol)
   Genes: DS996842_1_90

11. 1-Deoxy-D-xylulose-5-phosphate pyruvate-lyase (carboxylating), EC 2.2.1.7
   H+ + Pyruvate + Glyceraldehyde3-phosphate → CO2 + 1-deoxy-D-xylulose5-phosphate  (cytosol)
   Genes: DS996842_1_162 or DS996843_1_146

12. 1-Deoxy-D-xylulose-5-phosphate isomeroreductase, EC 1.1.1.267
   NADP + 2-C-methyl-D-erythritol4-phosphate ⇌ H+ + NADPH + 1-deoxy-D-xylulose5-phosphate  (cytosol)
   Genes: DS996841_1_69

13. dTDP-4-amino-4,6-dideoxy-D-glucose acetyltransferase, EC 4.6.1.12
   Acetyl-CoA + dTDP-4-amino-4,6-dideoxy-D-galactose → H+ + CoA + dTDP-4-acetamido-4,6-dideoxy-D-galactose  (cytosol)
   Genes: DS996841_1_232

14. Isopentenyl phosphate isomerase, EC 5.3.3.2
   Isopentenyl phosphate ⇌ DMAP  (cytosol)

Genes: DS996842_1_162, DS996843_1_146, DS996841_1_232, DS996841_1_69, DS996842_1_86, DS996842_1_90